Benzoate degradation - Enterobacter sp. PGRG2
KEGG pathway enj00362
Organism: Enterobacter sp. PGRG2 (Prokaryotes > Bacteria > Enterobacteria > Enterobacter)
Derived from the reference map by orthology, which does not show that the pathway is active here.
Class: Metabolism > Xenobiotics biodegradation and metabolism

Reactions:
Cyclohexane-1-carboxylate => trans-4-Hydroxycyclohexanecarboxylate. Cyclohexane-1-carboxylate + 2 Reduced ferredoxin + Oxygen + 2 H+ <=> trans-4-Hydroxycyclohexanecarboxylate + 2 Oxidized ferredoxin + H2O (R13327, EC 1.14.15.40). Catalysed by ferredoxin, 2Fe-2S: fdx (QRD42_19095).
2-Hydroxymuconate <=> gamma-Oxalocrotonate (R03966, EC 5.3.2.6). Catalysed by 4-oxalocrotonate tautomerase: pptA (QRD42_14705).
3-Oxoadipyl-CoA => Succinyl-CoA + Acetyl-CoA. Succinyl-CoA + Acetyl-CoA <=> CoA + 3-Oxoadipyl-CoA (R00829, EC 2.3.1.16). Catalysed by acetyl-CoA acyltransferase: fadA (QRD42_06050), fadI (QRD42_10480).
3-Hydroxypimeloyl-CoA => 3-Oxopimeloyl-CoA. 3-Hydroxypimeloyl-CoA + NAD+ <=> 3-Oxopimeloyl-CoA + NADH + H+ (R05305, EC 1.1.1.35). Catalysed by 3-hydroxyacyl-CoA dehydrogenase / enoyl-CoA hydratase / 3-hydroxybutyryl-CoA epimerase: fadJ (QRD42_10485); 3-hydroxyacyl-CoA dehydrogenase / enoyl-CoA hydratase / 3-hydroxybutyryl-CoA epimerase / enoyl-CoA isomerase: fadB (QRD42_06055).
3-Oxopimeloyl-CoA => Glutaryl-CoA. 3-Oxopimeloyl-CoA + CoA <=> Glutaryl-CoA + Acetyl-CoA (R05586, EC 2.3.1.16). Catalysed by acetyl-CoA acyltransferase: fadA, fadI.
Crotonoyl-CoA => (S)-3-Hydroxybutanoyl-CoA. (S)-3-Hydroxybutanoyl-CoA <=> Crotonoyl-CoA + H2O (R03026, EC 4.2.1.17). Catalysed by 3-hydroxyacyl-CoA dehydrogenase / enoyl-CoA hydratase / 3-hydroxybutyryl-CoA epimerase: fadJ; 3-hydroxyacyl-CoA dehydrogenase / enoyl-CoA hydratase / 3-hydroxybutyryl-CoA epimerase / enoyl-CoA isomerase: fadB.
Acetoacetyl-CoA => Acetyl-CoA. 2 Acetyl-CoA <=> CoA + Acetoacetyl-CoA (R00238, EC 2.3.1.16, 2.3.1.9). Catalysed by acetyl-CoA C-acetyltransferase: QRD42_01055; acetyl-CoA acyltransferase: fadA, fadI.
